Generic genome-scale metabolic model of Homo sapiens (QuantitativeBiology/ai-hackathon-humangem): Fatty acid activation (endoplasmic reticular)
Organism: Homo sapiens
55 reactions and 10 genes.

- ATP + CoA + lauric acid → AMP + lauroyl-CoA + PPi in the endoplasmic reticulum. long-chain-fatty-acid-CoA ligase (lauric acid) (EC 6.2.1.3), encoded by ACSL4 or ACSBG1 or ACSL3 or ACSBG2 or SLC27A2 or ACSL1 or ACSL6 or ACSL5. Rhea 33623; MetaNetX MNXR191000.
- ATP + CoA + tridecylic acid → AMP + PPi + tridecanoyl-CoA in the endoplasmic reticulum. long-chain-fatty-acid-CoA ligase (tridecylic acid) (EC 6.2.1.3), encoded by ACSL4 or ACSBG1 or ACSL3 or ACSBG2 or SLC27A2 or ACSL1 or ACSL6 or ACSL5. MetaNetX MNXR158254.
- ATP + CoA + myristic acid → AMP + myristoyl-CoA + PPi in the endoplasmic reticulum. long-chain-fatty-acid-CoA ligase (myristic acid) (EC 6.2.1.3), encoded by ACSL4 or ACSBG1 or ACSL3 or ACSBG2 or SLC27A2 or ACSL1 or ACSL6 or ACSL5. Rhea 33619; MetaNetX MNXR191004.
- ATP + CoA + physeteric acid → 5-tetradecenoyl-CoA + AMP + PPi in the endoplasmic reticulum. long-chain-fatty-acid-CoA ligase (physeteric acid) (EC 6.2.1.3), encoded by ACSL4 or ACSBG1 or ACSL3 or ACSBG2 or SLC27A2 or ACSL1 or ACSL6 or ACSL5. MetaNetX MNXR158262.
- (9E)-tetradecenoic acid + ATP + CoA → (9E)-tetradecenoyl-CoA + AMP + PPi in the endoplasmic reticulum. long-chain-fatty-acid-CoA ligase ((9E)-tetradecenoic acid) (EC 6.2.1.3), encoded by ACSL4 or ACSBG1 or ACSL3 or ACSBG2 or SLC27A2 or ACSL1 or ACSL6 or ACSL5.
- (7Z)-tetradecenoic acid + ATP + CoA → (7Z)-tetradecenoyl-CoA + AMP + PPi in the endoplasmic reticulum. long-chain-fatty-acid-CoA ligase ((7Z)-tetradecenoic acid) (EC 6.2.1.3), encoded by ACSL4 or ACSBG1 or ACSL3 or ACSBG2 or SLC27A2 or ACSL1 or ACSL6 or ACSL5.
- ATP + CoA + pentadecylic acid → AMP + pentadecanoyl-CoA + PPi in the endoplasmic reticulum. long-chain-fatty-acid-CoA ligase (pentadecylic acid) (EC 6.2.1.3), encoded by ACSL4 or ACSBG1 or ACSL3 or ACSBG2 or SLC27A2 or ACSL1 or ACSL6 or ACSL5.
- ATP + CoA + palmitate → AMP + palmitoyl-CoA + PPi in the endoplasmic reticulum. Palmitate:CoA ligase (AMP-forming) (EC 6.2.1.3), encoded by ACSL4 or ACSBG1 or ACSL3 or ACSBG2 or SLC27A2 or ACSL1 or ACSL6 or ACSL5. PMID 8584017, 10548543, 17379924, 17681178, 10548543. Rhea 30751; KEGG R01280; MetaNetX MNXR191008.
- 7-palmitoleic acid + ATP + CoA → 7-hexadecenoyl-CoA + AMP + PPi in the endoplasmic reticulum. long-chain-fatty-acid-CoA ligase (7-palmitoleic acid) (EC 6.2.1.3), encoded by ACSL4 or ACSBG1 or ACSL3 or ACSBG2 or SLC27A2 or ACSL1 or ACSL6 or ACSL5.
- ATP + CoA + palmitolate → AMP + palmitoleoyl-CoA + PPi in the endoplasmic reticulum. long-chain-fatty-acid-CoA ligase (palmitolate) (EC 6.2.1.3), encoded by ACSL4 or ACSBG1 or ACSL3 or ACSBG2 or SLC27A2 or ACSL1 or ACSL6 or ACSL5. PMID 8584017, 9784915, 10479480. Rhea 33647; MetaNetX MNXR191014.
- ATP + CoA + margaric acid → AMP + heptadecanoyl-CoA + PPi in the endoplasmic reticulum. long-chain-fatty-acid-CoA ligase (margaric acid) (EC 6.2.1.3), encoded by ACSL4 or ACSBG1 or ACSL3 or ACSBG2 or SLC27A2 or ACSL1 or ACSL6 or ACSL5. Rhea 44084; MetaNetX MNXR191016.
- (10Z)-heptadecenoic acid + ATP + CoA → (10Z)-heptadecenoyl-CoA + AMP + PPi in the endoplasmic reticulum. long-chain-fatty-acid-CoA ligase ((10Z)-heptadecenoic acid) (EC 6.2.1.3), encoded by ACSL4 or ACSBG1 or ACSL3 or ACSBG2 or SLC27A2 or ACSL1 or ACSL6 or ACSL5.
- 9-heptadecylenic acid + ATP + CoA → 9-heptadecenoyl-CoA + AMP + PPi in the endoplasmic reticulum. long-chain-fatty-acid-CoA ligase (9-heptadecylenic acid) (EC 6.2.1.3), encoded by ACSL4 or ACSBG1 or ACSL3 or ACSBG2 or SLC27A2 or ACSL1 or ACSL6 or ACSL5.
- ATP + CoA + stearate → AMP + PPi + stearoyl-CoA in the endoplasmic reticulum. long-chain-fatty-acid-CoA ligase (stearate) (EC 6.2.1.3), encoded by ACSL4 or ACSBG1 or ACOT2 or ACSL3 or ACSBG2 or SLC27A2 or ACSL1 or ACSL6 or ACOT4 or ACSL5. PMID 8584017. Rhea 33615; MetaNetX MNXR137208.
- ATP + CoA + oleate → AMP + oleoyl-CoA + PPi in the endoplasmic reticulum. long-chain-fatty-acid-CoA ligase (oleate) (EC 6.2.1.3), encoded by ACSL4 or ACSBG1 or ACSL3 or ACSBG2 or SLC27A2 or ACSL1 or ACSL6 or ACSL5. PMID 8584017. Rhea 33607; MetaNetX MNXR151340.
- ATP + CoA + elaidate → (9E)-octadecenoyl-CoA + AMP + PPi in the endoplasmic reticulum. long-chain-fatty-acid-CoA ligase (elaidate) (EC 6.2.1.3), encoded by ACSL4 or ACSBG1 or ACSL3 or ACSBG2 or SLC27A2 or ACSL1 or ACSL6 or ACSL5.
- (13Z)-octadecenoic acid + ATP + CoA → (13Z)-octadecenoyl-CoA + AMP + PPi in the endoplasmic reticulum. long-chain-fatty-acid-CoA ligase ((13Z)-octadecenoic acid) (EC 6.2.1.3), encoded by ACSL4 or ACSBG1 or ACSL3 or ACSBG2 or SLC27A2 or ACSL1 or ACSL6 or ACSL5.
- ATP + cis-vaccenic acid + CoA → AMP + cis-vaccenoyl-CoA + PPi in the endoplasmic reticulum. long-chain-fatty-acid-CoA ligase (cis-vaccenic acid) (EC 6.2.1.3), encoded by ACSL4 or ACSBG1 or ACSL3 or ACSBG2 or SLC27A2 or ACSL1 or ACSL6 or ACSL5.
- (6Z,9Z)-octadecadienoic acid + ATP + CoA → (6Z,9Z)-octadecadienoyl-CoA + AMP + PPi in the endoplasmic reticulum. long-chain-fatty-acid-CoA ligase ((6Z,9Z)-octadecadienoic acid) (EC 6.2.1.3), encoded by ACSL4 or ACSBG1 or ACSL3 or ACSBG2 or SLC27A2 or ACSL1 or ACSL6 or ACSL5.
- ATP + CoA + nonadecylic acid → AMP + nonadecanoyl-CoA + PPi in the endoplasmic reticulum. long-chain-fatty-acid-CoA ligase (nonadecylic acid) (EC 6.2.1.3), encoded by ACSL4 or ACSBG1 or ACSL3 or ACSBG2 or SLC27A2 or ACSL1 or ACSL6 or ACSL5. Rhea 44092; MetaNetX MNXR190368.
- ATP + CoA + eicosanoate → AMP + eicosanoyl-CoA + PPi in the endoplasmic reticulum. long-chain-fatty-acid-CoA ligase (eicosanoate) (EC 6.2.1.3), encoded by ACSL4 or ACSBG1 or ACSL3 or ACSBG2 or SLC27A2 or ACSL1 or ACSL6 or ACSL5. Rhea 46211, 46208; MetaNetX MNXR190233.
- ATP + cis-gondoic acid + CoA → (11Z)-eicosenoyl-CoA + AMP + PPi in the endoplasmic reticulum. long-chain-fatty-acid-CoA ligase (cis-gondoic acid) (EC 6.2.1.3), encoded by ACSL4 or ACSBG1 or ACSL3 or ACSBG2 or SLC27A2 or ACSL1 or ACSL6 or ACSL5. MetaNetX MNXR158296.
- (13Z)-eicosenoic acid + ATP + CoA → (13Z)-eicosenoyl-CoA + AMP + PPi in the endoplasmic reticulum. long-chain-fatty-acid-CoA ligase ((13Z)-eicosenoic acid) (EC 6.2.1.3), encoded by ACSL4 or ACSBG1 or ACSL3 or ACSBG2 or SLC27A2 or ACSL1 or ACSL6 or ACSL5. MetaNetX MNXR158293.
- 9-eicosenoic acid + ATP + CoA → 9-eicosenoyl-CoA + AMP + PPi in the endoplasmic reticulum. long-chain-fatty-acid-CoA ligase (9-eicosenoic acid) (EC 6.2.1.3), encoded by ACSL4 or ACSBG1 or ACSL3 or ACSBG2 or SLC27A2 or ACSL1 or ACSL6 or ACSL5.
- 8,11-eicosadienoic acid + ATP + CoA → (8Z,11Z)-eicosadienoyl-CoA + AMP + PPi in the endoplasmic reticulum. long-chain-fatty-acid-CoA ligase (8,11-eicosadienoic acid) (EC 6.2.1.3), encoded by ACSL4 or ACSBG1 or ACSL3 or ACSBG2 or SLC27A2 or ACSL1 or ACSL6 or ACSL5.
- ATP + CoA + mead acid → (5Z,8Z,11Z)-eicosatrienoyl-CoA + AMP + PPi in the endoplasmic reticulum. long-chain-fatty-acid-CoA ligase (mead acid) (EC 6.2.1.3), encoded by ACSL4 or ACSBG1 or ACSL3 or ACSBG2 or SLC27A2 or ACSL1 or ACSL6 or ACSL5.
- ATP + CoA + heneicosanoic acid → AMP + heneicosanoyl-CoA + PPi in the endoplasmic reticulum. long-chain-fatty-acid-CoA ligase (heneicosanoic acid) (EC 6.2.1.3), encoded by ACSL4 or ACSBG1 or ACSL3 or ACSBG2 or SLC27A2 or ACSL1 or ACSL6 or ACSL5. MetaNetX MNXR158306.
- ATP + behenic acid + CoA → AMP + docosanoyl-CoA + PPi in the endoplasmic reticulum. long-chain-fatty-acid-CoA ligase (behenic acid) (EC 6.2.1.3), encoded by ACSL4 or ACSBG1 or ACSL3 or ACSBG2 or SLC27A2 or ACSL1 or ACSL6 or ACSL5. Rhea 33635; MetaNetX MNXR166897.
- ATP + cis-erucic acid + CoA → (13Z)-docosenoyl-CoA + AMP + PPi in the endoplasmic reticulum. long-chain-fatty-acid-CoA ligase (cis-erucic acid) (EC 6.2.1.3), encoded by ACSL4 or ACSBG1 or ACSL3 or ACSBG2 or SLC27A2 or ACSL1 or ACSL6 or ACSL5. MetaNetX MNXR155971.
- ATP + cis-cetoleic acid + CoA → (11Z)-docosenoyl-CoA + AMP + PPi in the endoplasmic reticulum. long-chain-fatty-acid-CoA ligase (cis-cetoleic acid) (EC 6.2.1.3), encoded by ACSL4 or ACSBG1 or ACSL3 or ACSBG2 or SLC27A2 or ACSL1 or ACSL6 or ACSL5. MetaNetX MNXR158312.
- ATP + CoA + tricosanoic acid → AMP + PPi + tricosanoyl-CoA in the endoplasmic reticulum. long-chain-fatty-acid-CoA ligase (tricosanoic acid) (EC 6.2.1.3), encoded by ACSL4 or ACSBG1 or ACSL3 or ACSBG2 or SLC27A2 or ACSL1 or ACSL6 or ACSL5. MetaNetX MNXR158315.
- ATP + CoA + lignocerate → AMP + PPi + tetracosanoyl-CoA in the endoplasmic reticulum. long-chain-fatty-acid-CoA ligase (lignocerate) (EC 6.2.1.3), encoded by ACSL4 or ACSBG1 or ACSL3 or ACSBG2 or SLC27A2 or ACSL1 or ACSL6 or ACSL5. Rhea 33639; MetaNetX MNXR191031.
- ATP + CoA + nervonic acid → (15Z)-tetracosenoyl-CoA + AMP + PPi in the endoplasmic reticulum. long-chain-fatty-acid-CoA ligase (nervonic acid) (EC 6.2.1.3), encoded by ACSL4 or ACSBG1 or ACSL3 or ACSBG2 or SLC27A2 or ACSL1 or ACSL6 or ACSL5. MetaNetX MNXR191033.
- ATP + cerotic acid + CoA → AMP + hexacosanoyl-CoA + PPi in the endoplasmic reticulum. long-chain-fatty-acid-CoA ligase (cerotic acid) (EC 6.2.1.3), encoded by ACSL4 or ACSBG1 or ACSL3 or ACSBG2 or SLC27A2 or ACSL1 or ACSL6 or ACSL5. Rhea 43748; MetaNetX MNXR191035.
- ATP + CoA + ximenic acid → AMP + hexacosenoyl-CoA + PPi in the endoplasmic reticulum. long-chain-fatty-acid-CoA ligase (ximenic acid) (EC 6.2.1.3), encoded by ACSL4 or ACSBG1 or ACSL3 or ACSBG2 or SLC27A2 or ACSL1 or ACSL6 or ACSL5. MetaNetX MNXR158319.
- ATP + CoA + linolenate → AMP + linolenoyl-CoA + PPi in the endoplasmic reticulum. long-chain-fatty-acid-CoA ligase (linolenate) (EC 6.2.1.3), encoded by ACSL4 or ACSBG1 or ACSL3 or ACSBG2 or SLC27A2 or ACSL1 or ACSL6 or ACSL5. Rhea 44936; MetaNetX MNXR175545.
- ATP + CoA + stearidonic acid → (6Z,9Z,12Z,15Z)-octadecatetraenoyl-CoA + AMP + PPi in the endoplasmic reticulum. long-chain-fatty-acid-CoA ligase (stearidonic acid) (EC 6.2.1.3), encoded by ACSL4 or ACSBG1 or ACSL3 or ACSBG2 or SLC27A2 or ACSL1 or ACSL6 or ACSL5. MetaNetX MNXR99179.
- ATP + CoA + omega-3-arachidonic acid → (8Z,11Z,14Z,17Z)-eicosatetraenoyl-CoA + AMP + PPi in the endoplasmic reticulum. long-chain-fatty-acid-CoA ligase (omega-3-arachidonic acid) (EC 6.2.1.3), encoded by ACSL4 or ACSBG1 or ACSL3 or ACSBG2 or SLC27A2 or ACSL1 or ACSL6 or ACSL5. MetaNetX MNXR99184.
- ATP + CoA + EPA → (5Z,8Z,11Z,14Z,17Z)-eicosapentaenoyl-CoA + AMP + PPi in the endoplasmic reticulum. long-chain-fatty-acid-CoA ligase (EPA) (EC 6.2.1.3), encoded by ACSL4 or ACSBG1 or ACSL3 or ACSBG2 or SLC27A2 or ACSL1 or ACSL6 or ACSL5. PMID 10479480, 9784915, 10479480, 9784915. Rhea 67848; MetaNetX MNXR191535.
- ATP + CoA + DPA → (7Z,10Z,13Z,16Z,19Z)-docosapentaenoyl-CoA + AMP + PPi in the endoplasmic reticulum. long-chain-fatty-acid-CoA ligase (DPA) (EC 6.2.1.3), encoded by ACSL4 or ACSBG1 or ACSL3 or ACSBG2 or SLC27A2 or ACSL1 or ACSL6 or ACSL5. MetaNetX MNXR99189.
- (9Z,12Z,15Z,18Z,21Z)-TPA + ATP + CoA → (9Z,12Z,15Z,18Z,21Z)-tetracosapentaenoyl-CoA + AMP + PPi in the endoplasmic reticulum. long-chain-fatty-acid-CoA ligase ((9Z,12Z,15Z,18Z,21Z)-TPA) (EC 6.2.1.3), encoded by ACSL4 or ACSBG1 or ACSL3 or ACSBG2 or SLC27A2 or ACSL1 or ACSL6 or ACSL5. MetaNetX MNXR99196.
- (6Z,9Z,12Z,15Z,18Z,21Z)-THA + ATP + CoA → (6Z,9Z,12Z,15Z,18Z,21Z)-tetracosahexaenoyl-CoA + AMP + PPi in the endoplasmic reticulum. long-chain-fatty-acid-CoA ligase ((6Z,9Z,12Z,15Z,18Z,21Z)-THA) (EC 6.2.1.3), encoded by ACSL4 or ACSBG1 or ACSL3 or ACSBG2 or SLC27A2 or ACSL1 or ACSL6 or ACSL5. PMID 9784915, 9784915.
- ATP + CoA + DHA → (4Z,7Z,10Z,13Z,16Z,19Z)-docosahexaenoyl-CoA + AMP + PPi in the endoplasmic reticulum. long-chain-fatty-acid-CoA ligase (DHA) (EC 6.2.1.3), encoded by ACSL4 or ACSBG1 or ACSL3 or ACSBG2 or SLC27A2 or ACSL1 or ACSL6 or ACSL5. Rhea 44932; MetaNetX MNXR168587.
- (11Z,14Z,17Z)-eicosatrienoic acid + ATP + CoA → (11Z,14Z,17Z)-eicosatrienoyl-CoA + AMP + PPi in the endoplasmic reticulum. long-chain-fatty-acid-CoA ligase ((11Z,14Z,17Z)-eicosatrienoic acid) (EC 6.2.1.3), encoded by ACSL4 or ACSBG1 or ACSL3 or ACSBG2 or SLC27A2 or ACSL1 or ACSL6 or ACSL5. MetaNetX MNXR158332.
- 13,16,19-docosatrienoic acid + ATP + CoA → 13,16,19-docosatrienoyl-CoA + AMP + PPi in the endoplasmic reticulum. long-chain-fatty-acid-CoA ligase (13,16,19-docosatrienoic acid) (EC 6.2.1.3), encoded by ACSL4 or ACSBG1 or ACSL3 or ACSBG2 or SLC27A2 or ACSL1 or ACSL6 or ACSL5. MetaNetX MNXR158334.
- ATP + CoA + linoleate → AMP + linoleoyl-CoA + PPi in the endoplasmic reticulum. long-chain-fatty-acid-CoA ligase (linoleate) (EC 6.2.1.3), encoded by ACSL4 or ACSBG1 or ACSL3 or ACSBG2 or SLC27A2 or ACSL1 or ACSL6 or ACSL5. PMID 8584017. Rhea 33651; MetaNetX MNXR153482.
- ATP + CoA + gamma-linolenate → AMP + gamma-linolenoyl-CoA + PPi in the endoplasmic reticulum. long-chain-fatty-acid-CoA ligase (gamma-linolenate) (EC 6.2.1.3), encoded by ACSL4 or ACSBG1 or ACSL3 or ACSBG2 or SLC27A2 or ACSL1 or ACSL6 or ACSL5. PMID 8584017. MetaNetX MNXR191020.
- ATP + CoA + dihomo-gamma-linolenate → AMP + dihomo-gamma-linolenoyl-CoA + PPi in the endoplasmic reticulum. long-chain-fatty-acid-CoA ligase (dihomo-gamma-linolenate) (EC 6.2.1.3), encoded by ACSL4 or ACSBG1 or ACSL3 or ACSBG2 or SLC27A2 or ACSL1 or ACSL6 or ACSL5. MetaNetX MNXR99182.
- arachidonate + ATP + CoA → AMP + arachidonoyl-CoA + PPi in the endoplasmic reticulum. Arachidonate:CoA ligase (AMP-forming) (EC 6.2.1.3), encoded by ACSL4 or ACSBG1 or ACSL3 or ACSBG2 or SLC27A2 or ACSL1 or ACSL6 or ACSL5. PMID 8584017, 12525535, 11889465. Rhea 19713; KEGG R01598; MetaNetX MNXR191026.
- adrenic acid + ATP + CoA → (7Z,10Z,13Z,16Z)-docosatetraenoyl-CoA + AMP + PPi in the endoplasmic reticulum. long-chain-fatty-acid-CoA ligase (adrenic acid) (EC 6.2.1.3), encoded by ACSL4 or ACSBG1 or ACSL3 or ACSBG2 or SLC27A2 or ACSL1 or ACSL6 or ACSL5. MetaNetX MNXR99187.
- (9Z,12Z,15Z,18Z)-TTA + ATP + CoA → (9Z,12Z,15Z,18Z)-tetracosatetraenoyl-CoA + AMP + PPi in the endoplasmic reticulum. long-chain-fatty-acid-CoA ligase ((9Z,12Z,15Z,18Z)-TTA) (EC 6.2.1.3), encoded by ACSL4 or ACSBG1 or ACSL3 or ACSBG2 or SLC27A2 or ACSL1 or ACSL6 or ACSL5. MetaNetX MNXR204725.
- (6Z,9Z,12Z,15Z,18Z)-TPA + ATP + CoA → (6Z,9Z,12Z,15Z,18Z)-tetracosapentaenoyl-CoA + AMP + PPi in the endoplasmic reticulum. long-chain-fatty-acid-CoA ligase ((6Z,9Z,12Z,15Z,18Z)-TPA) (EC 6.2.1.3), encoded by ACSL4 or ACSBG1 or ACSL3 or ACSBG2 or SLC27A2 or ACSL1 or ACSL6 or ACSL5. PMID 10479480, 9784915, 10479480, 9784915. MetaNetX MNXR99195.
- (4Z,7Z,10Z,13Z,16Z)-DPA + ATP + CoA → (4Z,7Z,10Z,13Z,16Z)-docosapentaenoyl-CoA + AMP + PPi in the endoplasmic reticulum. long-chain-fatty-acid-CoA ligase ((4Z,7Z,10Z,13Z,16Z)-DPA) (EC 6.2.1.3), encoded by ACSL4 or ACSBG1 or ACSL3 or ACSBG2 or SLC27A2 or ACSL1 or ACSL6 or ACSL5. MetaNetX MNXR99188.
- (11Z,14Z)-eicosadienoic acid + ATP + CoA → (11Z,14Z)-eicosadienoyl-CoA + AMP + PPi in the endoplasmic reticulum. long-chain-fatty-acid-CoA ligase ((11Z,14Z)-eicosadienoic acid) (EC 6.2.1.3), encoded by ACSL4 or ACSBG1 or ACSL3 or ACSBG2 or SLC27A2 or ACSL1 or ACSL6 or ACSL5. MetaNetX MNXR158350.
- (13Z,16Z)-docosadienoic acid + ATP + CoA → (13Z,16Z)-docosadienoyl-CoA + AMP + PPi in the endoplasmic reticulum. long-chain-fatty-acid-CoA ligase ((13Z,16Z)-docosadienoic acid) (EC 6.2.1.3), encoded by ACSL4 or ACSBG1 or ACSL3 or ACSBG2 or SLC27A2 or ACSL1 or ACSL6 or ACSL5. MetaNetX MNXR158351.

Genes: ACSL4, ACSBG1, ACSL3, ACSBG2, SLC27A2, ACSL1, ACSL6, ACSL5, ACOT2, ACOT4